# Alanine, aspartate and glutamate metabolism - Brevibacillus sp. HD3.3A
KEGG pathway breh00250
Organism: Brevibacillus sp. HD3.3A (Prokaryotes > Bacteria > Bacilli > Brevibacillus)
The steps and any description are KEGG's general ones. This genome's genes are matched to them by orthology.
Only part of this genome's gene assignments is listed here.
Class: Metabolism > Amino acid metabolism

Reactions
  4-Aminobutanoate <=> Succinate semialdehyde. 4-Aminobutanoate + 2-Oxoglutarate <=> Succinate semialdehyde + L-Glutamate (R01648, EC 2.6.1.19). Catalysed by 4-aminobutyrate aminotransferase / (S)-3-amino-2-methylpropionate transaminase / 5-aminovalerate transaminase: gabT (HP435_27910).
  L-Glutamate <=> Ammonia + 2-Oxoglutarate. L-Glutamate + NADP+ + H2O <=> 2-Oxoglutarate + Ammonia + NADPH + H+ (R00248, EC 1.4.1.13). Catalysed by glutamate synthase (NADPH) large chain: gltB (HP435_15585).
  L-Glutamine + 2-Oxoglutarate => L-Glutamate. 2 L-Glutamate + NADP+ <=> L-Glutamine + 2-Oxoglutarate + NADPH + H+ (R00114, EC 1.4.1.13). Catalysed by glutamate synthase (NADPH) large chain: gltB.
  L-Glutamate => L-Glutamine. ATP + L-Glutamate + Ammonia <=> ADP + Orthophosphate + L-Glutamine (R00253, EC 6.3.1.2). Catalysed by glutamine synthetase: glnA (HP435_16330), glnA (HP435_24065).
  L-Glutamine => Ammonia + L-Glutamate. L-Glutamine + H2O <=> L-Glutamate + Ammonia (R00256, EC 3.5.1.2, 6.3.5.5). Catalysed by carbamoyl-phosphate synthase large subunit: carB (HP435_17920); phosphoribosylformylglycinamidine synthase subunit PurQ / glutaminase: purQ (HP435_03605).
  L-Glutamine => Carbamoyl phosphate. 2 ATP + L-Glutamine + HCO3- + H2O <=> 2 ADP + Orthophosphate + L-Glutamate + Carbamoyl phosphate (R00575, EC 6.3.5.5). Catalysed by carbamoyl-phosphate synthase large subunit: carB.
  L-Glutamine => D-Glucosamine 6-phosphate. L-Glutamine + D-Fructose 6-phosphate <=> L-Glutamate + D-Glucosamine 6-phosphate (R00768, EC 2.6.1.16). Catalysed by glutamine---fructose-6-phosphate transaminase (isomerizing): glmS (HP435_01815), glmS (HP435_06765).
  L-Glutamine => 5-Phosphoribosylamine. 5-Phosphoribosylamine + Diphosphate + L-Glutamate <=> L-Glutamine + 5-Phospho-alpha-D-ribose 1-diphosphate + H2O (R01072, EC 2.4.2.14). Catalysed by amidophosphoribosyltransferase: purF (HP435_03615).
  (S)-1-Pyrroline-5-carboxylate <=> L-Glutamate. (S)-1-Pyrroline-5-carboxylate + NAD+ + 2 H2O <=> L-Glutamate + NADH + H+ (R00707, EC 1.2.1.88). Catalysed by 1-pyrroline-5-carboxylate dehydrogenase: pruA (HP435_03830).
  (S)-1-Pyrroline-5-carboxylate <=> L-Glutamate. (S)-1-Pyrroline-5-carboxylate + NADP+ + 2 H2O <=> L-Glutamate + NADPH + H+ (R00708, EC 1.2.1.88). Catalysed by 1-pyrroline-5-carboxylate dehydrogenase: pruA.
  Pyruvate => L-Alanine. L-Alanine + NAD+ + H2O <=> Pyruvate + Ammonia + NADH + H+ (R00396, EC 1.4.1.1). Catalysed by alanine dehydrogenase: ald (HP435_12315), ald (HP435_24145).
  L-Aspartate => Oxaloacetate. L-Aspartate + H2O + Oxygen <=> Oxaloacetate + Ammonia + Hydrogen peroxide (R00357, EC 1.4.3.16). Catalysed by L-aspartate oxidase: nadB (HP435_00945).
  L-Aspartate => Fumarate. L-Aspartate <=> Fumarate + Ammonia (R00490, EC 4.3.1.1). Catalysed by aspartate ammonia-lyase: aspA (HP435_17495).
  L-Aspartate <=> L-Asparagine. ATP + L-Aspartate + L-Glutamine + H2O <=> AMP + Diphosphate + L-Asparagine + L-Glutamate (R00578, EC 6.3.5.4). Catalysed by asparagine synthase (glutamine-hydrolysing): asnB (HP435_10390), asnB (HP435_11220).
  N6-(1,2-Dicarboxyethyl)-AMP => Fumarate. N6-(1,2-Dicarboxyethyl)-AMP <=> Fumarate + AMP (R01083, EC 4.3.2.2). Catalysed by adenylosuccinate lyase: purB (HP435_03335).
  L-Aspartate => N-Carbamoyl-L-aspartate. Carbamoyl phosphate + L-Aspartate <=> Orthophosphate + N-Carbamoyl-L-aspartate (R01397, EC 2.1.3.2). Catalysed by aspartate carbamoyltransferase catalytic subunit: HP435_17935.
  L-Aspartate => N-(L-Arginino)succinate. ATP + L-Citrulline + L-Aspartate <=> AMP + Diphosphate + N-(L-Arginino)succinate (R01954, EC 6.3.4.5). Catalysed by argininosuccinate synthase: HP435_25935.
  N-(L-Arginino)succinate => Fumarate. N-(L-Arginino)succinate <=> Fumarate + L-Arginine (R01086, EC 4.3.2.1). Catalysed by argininosuccinate lyase: argH (HP435_21840), argH (HP435_25390), argH (HP435_25930).
